bacteria (arianccbasile/FBA_OLISSIPO_Winter_School): Lipopolysaccharide Biosynthesis / Recycling
Organism: an organism or community that the file does not name
34 reactions and 6 genes.
The model file names no subsystems; reactions are grouped by the subsystem or pathway that their identifiers have in BiGG, VMH, KEGG or MetaCyc, so a group may be only a fragment of its pathway.

reaction | equation | compartment | EC | gene rule | PMID
3-deoxy -D-manno-octulosonic -acid 8-phosphate synthase | D-Arabinose 5-phosphate + H2O + Phosphoenolpyruvate → 3-Deoxy-D-manno-octulosonate 8-phosphate + Phosphate | cytosol | 2.5.1.55 | - | -
3-deoxy-manno-octulosonate-8-phosphatase | H2O + 3-Deoxy-D-manno-octulosonate 8-phosphate → 3-Deoxy-D-manno-2-octulosonate + Phosphate | cytosol | 3.1.3.45 | - | -
Sedoheptulose 7-phosphate isomerase | Sedoheptulose 7-phosphate → D-Glycero-D-manno-heptose 7-phosphate | cytosol | 5.3.1.28 | PROKKA_00591 | -
D-glycero-D-manno-heptose 7-phosphate kinase | ATP + D-Glycero-D-manno-heptose 7-phosphate → ADP + D-Glycero-D-manno-heptose 1,7-bisphosphate + H+ | cytosol | - | PROKKA_01377 | -
D-glycero-D-manno-heptose 1,7-bisphosphate phosphatase | D-Glycero-D-manno-heptose 1,7-bisphosphate + H2O → D-Glycero-D-manno-heptose 1-phosphate + Phosphate | cytosol | - | - | -
D-glycero-D-manno-hepose 1-phosphate adenyltransferase | ATP + D-Glycero-D-manno-heptose 1-phosphate + H+ → ADP-D-glycero-D-manno-heptose + Diphosphate | cytosol | 2.7.7.70 | PROKKA_01377 | -
ADP-D-glycero-D-manno-heptose epimerase | ADP-D-glycero-D-manno-heptose → ADP-L-glycero-D-manno-heptose | cytosol | 5.1.3.20 | - | -
Heptosyltransferase I (LPS core synthesis) (glucosediaminyl) | ADP-L-glycero-D-manno-heptose + KDO(2)-lipid (A) (glucosediaminyl) → ADP + H+ + Heptosyl-kdo2-lipidA (glucosediaminyl) | cytosol | - | - | -
Heptosyltransferase II (LPS core synthesis) (glucosediaminyl) | ADP-L-glycero-D-manno-heptose + Heptosyl-kdo2-lipidA (glucosediaminyl) → ADP + H+ + Heptosyl-heptosyl-kdo2-lipidA (glucosediaminyl) | cytosol | - | - | -
Glucosyltransferase (LPS core synthesis) (glucosediamine) (glucosyl-(1->4Hep1)-heptosyl-(1->3)-heptosyl-(1->5)-kdo2-lipidA) | UDPglucose + Heptosyl-heptosyl-kdo2-lipidA (glucosediaminyl) → H+ + UDP + Glucosyl-heptosyl-heptosyl-kdo2-lipidA (glucosediamine) | cytosol | - | PROKKA_01028 | -
Heptosyltransferase (LPS core synthesis) (glucosediamine) (heptosyl-(1->3Hep2)-glucosyl-(1->4Hep1)-heptosyl-(1->3)-heptosyl-(1->5)-kdo2-lipidA) | ADP-L-glycero-D-manno-heptose + Glucosyl-heptosyl-heptosyl-kdo2-lipidA (glucosediamine) → ADP + H+ + Heptosyl-glucosyl-heptosyl-heptosyl-kdo2-lipidA (glucosediamine) | cytosol | - | - | -
Geobacter metallireucens modelified lipid A transport via ABC system (periplasm) | ATP [cytosol] + H2O [cytosol] + Heptosyl-glucosyl-heptosyl-heptosyl-kdo2-lipidA (glucosediamine) [cytosol] → ADP [cytosol] + H+ [cytosol] + Phosphate [cytosol] + Heptosyl-glucosyl-heptosyl-heptosyl-kdo2-lipidA (glucosediamine) [periplasm] | several | - | PROKKA_00853 | -
4-amino-4-deoxy-L-arabinotransferase (LPS lipid A modification, periplasmic face of membrane)) | Undecaprenyl phosphate-4-amino-4-deoxy-L-arabinose + Heptosyl-glucosyl-heptosyl-heptosyl-kdo2-lipidA (glucosediamine) → Undecaprenyl phosphate + 4-Amino-4-deoxy-L-arabinose modified core oligosaccharide lipid A (G. metallireducens, variant 2) | periplasm | - | - | -
G. metallireducens core lipid A transport via ABC system (periplasm to extracellular) | ATP [cytosol] + H2O [cytosol] + 4-Amino-4-deoxy-L-arabinose modified core oligosaccharide lipid A (G. metallireducens, variant 2) [periplasm] → ADP [cytosol] + H+ [cytosol] + Phosphate [cytosol] + 4-Amino-4-deoxy-L-arabinose modified core oligosaccharide lipid A (G. metallireducens, variant 2) [extracellular space] | several | - | PROKKA_01148 | -
Undecaprenyl phosphate transport (cytoplasm to periplasm) | Undecaprenyl phosphate [periplasm] → Undecaprenyl phosphate [cytosol] | several | - | - | -
Galactosyltransferase LPS O antigen biosynthesis | Undecaprenyl phosphate + UDPgalactose → UMP + Undecaprenyl-diphosphate-galactose | cytosol | - | - | -
Rhamnosyl transferase LPS O antigen biosynthesis | DTDP-L-rhamnose + Undecaprenyl-diphosphate-galactose → DTDP + H+ + Undecaprenyl-diphosphate-galactose-rhamnose | cytosol | - | - | -
Mannosyl transferase LPS O antigen biosynthesis | GDP-D-mannose + Undecaprenyl-diphosphate-galactose-rhamnose → GDP + H+ + Undecaprenyl-diphosphate-galactose-rhamnose-mannose | cytosol | - | - | -
Abequosyl transferase LPS O antigen biosynthesis | Undecaprenyl-diphosphate-galactose-rhamnose-mannose + CDP-abequose → CDP + H+ + Undecaprenyl diphosphate galactose-rhamnose-mannose-abequose | cytosol | - | - | -
UDP-N-acetylglucosamine 3-dehydrogenase, NAD-dependent | NAD+ + UDP-N-acetyl-D-glucosamine ⇌ H+ + NADH + UDP-2-acetamido-2-deoxy-alpha-D-ribo-hexopyranos-3-ulose | cytosol | - | PROKKA_02112 | -
UDP-2-acetamido-2-deoxy-alpha-D-ribo-hexopyranos-3-ulose 3-aminotransferase | L-Glutamate + UDP-2-acetamido-2-deoxy-alpha-D-ribo-hexopyranos-3-ulose ⇌ 2-Oxoglutarate + UDP-2-N-acetylglucose-2,3-diamine | cytosol | - | - | -
UDP-4''-ketopentose:UDP-4-amino-4-deoxy-L-arabinose aminotransferase | L-Glutamate + UDP-4-keto-pyranose ⇌ 2-Oxoglutarate + Uridine 5''-diphospho-{beta}-4-deoxy-4-amino-L-arabinose | cytosol | 2.6.1.87 | - | -
UDP-2-N-acetylglucose-2,3-diamine acyltransferase | (R)-3-Hydroxytetradecanoyl-[acyl-carrier protein] + UDP-2-N-acetylglucose-2,3-diamine ⇌ Acyl carrier protein + H+ + UDP-3-N-(3-hydroxytetradecanoyl)-2-N-acetylglucosediamine | cytosol | - | - | -
UDP-3-N-2-N-acetylglucosediamine deacetylase | H2O + UDP-3-N-(3-hydroxytetradecanoyl)-2-N-acetylglucosediamine → Acetate + UDP-3-N-(3-hydroxytetradecanoyl)-glucose-2,3-diamine | cytosol | - | - | -
UDP-3-N-(3-hydroxymyristoyl)glucosediamine 2-N-acyltransferase | (R)-3-Hydroxytetradecanoyl-[acyl-carrier protein] + UDP-3-N-(3-hydroxytetradecanoyl)-glucose-2,3-diamine → Acyl carrier protein + H+ + UDP-2,3-bis(3-hydroxytetradecanoyl)glucosediamine | cytosol | - | - | -
Lipid A disaccaride synthase (glucosediaminyl) | 2,3-Bis(3-hydroxytetradecanoyl)-beta-D-glucosediamine 1-phosphate + UDP-2,3-bis(3-hydroxytetradecanoyl)glucosediamine → H+ + UDP + Lipid A Disaccharide (glucosediaminyl) | cytosol | - | - | -
Tetraacyldisaccharide 4'kinase (glucosediaminyl) | ATP + Lipid A Disaccharide (glucosediaminyl) → ADP + H+ + 2,3,2'3'-Tetrakis(beta-hydroxymyristoyl)-D-glucosaminyl-1,6-beta-D-glucosediaminyl 1,4'-bisphosphate | cytosol | - | - | -
3-deoxy-D-manno-octulosonic acid transferase (glucosediaminyl) | CMP-3-deoxy-D-manno-octulosonate + 2,3,2'3'-Tetrakis(beta-hydroxymyristoyl)-D-glucosaminyl-1,6-beta-D-glucosediaminyl 1,4'-bisphosphate → CMP + H+ + KDO-lipid IV(A) (glucosediaminyl) | cytosol | - | - | -
3-deoxy-D-manno-octulosonic acid transferase (glucosediaminyl) | CMP-3-deoxy-D-manno-octulosonate + KDO-lipid IV(A) (glucosediaminyl) → CMP + H+ + KDO(2)-lipid IV(A) (glucosediaminyl) | cytosol | - | - | -
Endotoxin Synthesis (lauroyl transferase) (glucosediaminyl) | Dodecanoyl-ACP (n-C12:0ACP) + KDO(2)-lipid IV(A) (glucosediaminyl) → Acyl carrier protein + KDO(2)-lipid IV(A) with laurate (glucosediaminyl) | cytosol | - | - | -
Endotoxin Synthesis (myristoyl transferase) (glucosediaminyl) | Myristoyl-ACP (n-C14:0ACP) + KDO(2)-lipid IV(A) with laurate (glucosediaminyl) → Acyl carrier protein + KDO(2)-lipid (A) (glucosediaminyl) | cytosol | - | - | -
UDP-N-2,N-3-di-(3-hydroxyacyl)glucosediamine pyrophosphatase | H2O + UDP-2,3-bis(3-hydroxytetradecanoyl)glucosediamine → 2 H+ + UMP + 2,3-Bis(3-hydroxytetradecanoyl)-beta-D-glucosediamine 1-phosphate | cytosol | - | - | -
UDP-glucuronate C-4'' decarboxylase | NAD+ + UDP-D-glucuronate → CO2 + NADH + UDP-4-keto-pyranose | cytosol | 1.1.1.305 | - | -
Transport (cytoplasm to periplasm) | Undecaprenyl phosphate-4-amino-4-deoxy-L-arabinose [cytosol] → Undecaprenyl phosphate-4-amino-4-deoxy-L-arabinose [periplasm] | several | - | - | -